AGORA2 Escherichia coli O157 H7 str 1044: Histidine metabolism
Organism: Escherichia coli O157 H7 str 1044
17 reactions and 24 genes.

reaction | equation | compartment | EC | gene rule | PMID
ATPPRT: ATP phosphoribosyltransferase | ATP + 5-Phospho-alpha-D-ribose 1-diphosphate => Diphosphate + 1-(5-Phosphoribosyl)-ATP | cytosol | 2.4.2.17 | ECOA_RS03375 or WP_000131775.1 | -
PRATPP: phosphoribosyl-ATP pyrophosphatase | H2O + 1-(5-Phosphoribosyl)-ATP => H+ + Diphosphate + 1-(5-Phosphoribosyl)-AMP | cytosol | 3.6.1.31 | ECOA_RS03340 and ECOA_RS03340 | -
PRAMPC: phosphoribosyl-AMP cyclohydrolase | H2O + 1-(5-Phosphoribosyl)-AMP => 1-(5-Phosphoribosyl)-5-[(5-phosphoribosylamino)methylideneamino]imidazole-4-carboxamide | cytosol | 3.5.4.19 | ECOA_RS03340 and ECOA_RS03340 | -
PRMICI: 1-(5-phosphoribosyl)-5-[(5-phosphoribosylamino)methylideneamino)imidazole-4-carboxamide isomerase | 1-(5-Phosphoribosyl)-5-[(5-phosphoribosylamino)methylideneamino]imidazole-4-carboxamide <=> 5-[(5-phospho-1-deoxyribulos-1-ylamino)methylideneamino]-1-(5-phosphoribosyl)imidazole-4-carboxamide | cytosol | 5.3.1.16 | ECOA_RS03350 | -
IG3PS: Imidazole-glycerol-3-phosphate synthase | L-glutamine + 5-[(5-phospho-1-deoxyribulos-1-ylamino)methylideneamino]-1-(5-phosphoribosyl)imidazole-4-carboxamide => 5-Amino-1-(5-Phospho-D-ribosyl)imidazole-4-carboxamide + D-erythro-1-(Imidazol-4-yl)glycerol 3-phosphate + L-glutamate + H+ | cytosol | 2.4.2.- | ECOA_RS03355 and (ECOA_RS03345 or WP_000880182.1) | -
IGPDH: imidazoleglycerol-phosphate dehydratase | D-erythro-1-(Imidazol-4-yl)glycerol 3-phosphate => H2O + 3-(Imidazol-4-yl)-2-oxopropyl phosphate | cytosol | 4.2.1.19 | ECOA_RS03360 | -
HSTPTr: Histidinol-phosphate aminotransferase (EC 2.6.1.9) | 2-Oxoglutarate + L-Histidinol phosphate <=> L-glutamate + 3-(Imidazol-4-yl)-2-oxopropyl phosphate | cytosol | 2.6.1.9 | (WP_000108963.1 or ECOA_RS03365) and unknown gene | -
FGLU: formimidoylglutamase | N-Formimidoyl-L-glutamate + H2O + H+ => Formamide + L-glutamate | cytosol | 3.5.3.8 | ECOA_RS22270 | -
HISTP: histidinol-phosphatase | H2O + L-Histidinol phosphate => L-Histidinol + phosphate | cytosol | 3.1.3.15 | ECOA_RS03360 | -
HISTD: histidinol dehydrogenase | H2O + L-Histidinol + 2 NAD+ => 3 H+ + L-histidine + 2 NADH | cytosol | 1.1.1.23 | WP_001302028.1 or ECOA_RS03370 | -
HISD: Histidase | L-histidine => Ammonium + Urocanate | cytosol | 4.3.1.3 | ECOA_RS30300 or WP_001301840.1 | -
HISDC: Histidine Decarboxylase | H+ + L-histidine => CO2 + Histamine | cytosol | 4.1.1.22, 4.1.1.28 | ECOA_RS02785 or WP_001005582.1 | -
HISTDOX: L-histidinol:NAD+ oxidoreductase | L-Histidinol + NAD+ <=> H+ + L-Histidinal + NADH | cytosol | - | (WP_001302028.1 or ECOA_RS03370) or (ECOA_RS03370 or WP_001302028.1) | -
HISTLOX: L-histidinal:NAD+ oxidoreductase | H2O + L-Histidinal + NAD+ => 2 H+ + L-histidine + NADH | cytosol | - | (WP_001302028.1 or ECOA_RS03370) or (WP_001302028.1 or ECOA_RS03370) | -
IMACTD: Imidazole Acetaldeyde Dehydrogenase | H2O + imidazole-4-acetaldehyde + NAD+ => 2 H+ + imidazol-4-ylacetate + NADH | cytosol | 1.2.1.3 | WP_000153502.1 or WP_001075665.1 or WP_001301920.1 or WP_000115947.1 or WP_000048659.1 | -
INHINDH: iad[c] amidohydrolase | H2O + Indole-3-acetamide => indole-3-acetate + Ammonium | cytosol | 3.5.1.4 | ECOA_RS03985 | -
NFASPAH: N-Formyl-L-aspartate amidohydrolase | H2O + N-Formyl-L-aspartate <=> L-aspartate + Formate | cytosol | - | ECOA_RS10760 | -